blankName (saracardoso/Metabolic_Models): Transport reactions (part 8 of 21)
Organism: Homo sapiens
4034 reactions and 586 genes.

- serine [cytosol] + valine [extracellular] <-> serine [extracellular] + valine [cytosol]. MAR05508, encoded by SLC7A5. PMID 14770309, 14770310.
- Na+ [extracellular] + serine [extracellular] + tryptophan [cytosol] -> Na+ [cytosol] + serine [cytosol] + tryptophan [extracellular]. MAR05636, encoded by SLC7A6 or SLC7A5. PMID 14770309, 14770310.
- Na+ [extracellular] + serine [cytosol] + tryptophan [extracellular] -> Na+ [cytosol] + serine [extracellular] + tryptophan [cytosol]. MAR05665, encoded by SLC7A6 or SLC7A5. PMID 14770309, 14770310.
- Na+ [extracellular] + serine [extracellular] + tyrosine [cytosol] -> Na+ [cytosol] + serine [cytosol] + tyrosine [extracellular]. MAR05638, encoded by SLC7A6 or SLC7A5. PMID 14770309, 14770310.
- Na+ [extracellular] + serine [cytosol] + tyrosine [extracellular] -> Na+ [cytosol] + serine [extracellular] + tyrosine [cytosol]. MAR05695, encoded by SLC7A6. PMID 14770309, 14770310. Closed in the default model.
- Na+ [extracellular] + proline [cytosol] + serine [extracellular] -> Na+ [cytosol] + proline [extracellular] + serine [cytosol]. MAR05641, encoded by SLC7A6 or SLC7A5. PMID 14770309, 14770310.
- proline [cytosol] + tyrosine [extracellular] <-> proline [extracellular] + tyrosine [cytosol]. MAR05544, encoded by SLC7A5. PMID 14770309, 14770310.
- proline [cytosol] + valine [extracellular] <-> proline [extracellular] + valine [cytosol]. MAR05564, encoded by SLC7A5. PMID 14770309, 14770310.
- proline [cytosol] + threonine [extracellular] <-> proline [extracellular] + threonine [cytosol]. MAR05565, encoded by SLC7A5. PMID 14770309, 14770310.
- Na+ [extracellular] + proline [extracellular] + serine [cytosol] -> Na+ [cytosol] + proline [cytosol] + serine [extracellular]. MAR05740, encoded by SLC7A6. PMID 14770309, 14770310. Closed in the default model.
- proline [cytosol] + tryptophan [extracellular] -> proline [extracellular] + tryptophan [cytosol]. MAR05527, encoded by SLC7A5 or ABCA1. PMID 14770309, 14770310. Closed in the default model.
- Na+ [extracellular] + proline [extracellular] + tryptophan [cytosol] -> Na+ [cytosol] + proline [cytosol] + tryptophan [extracellular]. MAR05742, encoded by SLC7A6. PMID 14770309, 14770310. Closed in the default model.
- Na+ [extracellular] + proline [cytosol] + tryptophan [extracellular] -> Na+ [cytosol] + proline [extracellular] + tryptophan [cytosol]. MAR05671, encoded by SLC7A6 or SLC7A5. PMID 14770309, 14770310.
- Na+ [extracellular] + phenylalanine [cytosol] + proline [extracellular] -> Na+ [cytosol] + phenylalanine [extracellular] + proline [cytosol]. MAR05743, encoded by SLC7A6. PMID 14770309, 14770310. Closed in the default model.
- chloride [extracellular] + 2 Na+ [extracellular] + phenylalanine [extracellular] -> chloride [cytosol] + 2 Na+ [cytosol] + phenylalanine [cytosol]. Transport of L-Phenylalanine by Atb0 Transporter, encoded by SLC6A14. PMID 18195088. Closed in the default model.
- Na+ [extracellular] + phenylalanine [cytosol] + tyrosine [extracellular] -> Na+ [cytosol] + phenylalanine [extracellular] + tyrosine [cytosol]. MAR05698, encoded by SLC7A6. PMID 14770309, 14770310. Closed in the default model.
- arginine [cytosol] + H+ [extracellular] + phenylalanine [extracellular] -> arginine [extracellular] + H+ [cytosol] + phenylalanine [cytosol]. Transport of Phenylalanine by Y+Lat1 Or Y+Lat2 with Symport of H, encoded by (SLC7A6 and SLC3A2) or (SLC7A7 and SLC3A2). PMID 11546643, 18195088.
- Na+ [extracellular] + phenylalanine [cytosol] + valine [extracellular] -> Na+ [cytosol] + phenylalanine [extracellular] + valine [cytosol]. MAR05773, encoded by SLC7A6. PMID 14770309, 14770310. Closed in the default model.
- chloride [extracellular] + Na+ [extracellular] + phenylalanine [extracellular] -> chloride [cytosol] + Na+ [cytosol] + phenylalanine [cytosol]. Phenylalanine Transport by B0At3, encoded by CLTRN and SLC6A18. Closed in the default model.
- Na+ [extracellular] + phenylalanine [cytosol] + threonine [extracellular] -> Na+ [cytosol] + phenylalanine [extracellular] + threonine [cytosol]. MAR05788, encoded by SLC7A6. PMID 14770309, 14770310. Closed in the default model.
- threonine [cytosol] + tryptophan [extracellular] -> threonine [extracellular] + tryptophan [cytosol]. MAR05530, encoded by SLC7A5 or ABCA1. PMID 14770309, 14770310. Closed in the default model.
- threonine [extracellular] -> threonine [cytosol]. MAR05091, encoded by (SLC7A8 and SLC3A2) or SLC7A2 or SLC7A5 or SLC36A1 or SLC7A10 or SLC7A1 or SLC43A1 or SLC7A7 or SLC7A3 or SLC43A2. PMID 12930836, 16288981, 911815, 10049700, 10574970, 11389679, 11557028, 11564694, 12824232, 14574404. Closed in the default model.
- threonine [cytosol] + tyrosine [extracellular] -> threonine [extracellular] + tyrosine [cytosol]. MAR05547, encoded by SLC7A5 or SLC4A5. PMID 14770309, 14770310. Closed in the default model.
- Na+ [extracellular] + threonine [extracellular] -> Na+ [cytosol] + threonine [cytosol]. MAR05326, encoded by SLC6A15 or SLC38A1 or SLC38A2 or SLC38A4 or SLC6A14. PMID 12845534, 10823827, 11452978, 15632147. Closed in the default model.
- threonine [cytosol] + valine [extracellular] <-> threonine [extracellular] + valine [cytosol]. MAR05572, encoded by SLC7A5. PMID 14770309, 14770310.
- Na+ [extracellular] + serine [cytosol] + threonine [extracellular] -> Na+ [cytosol] + serine [extracellular] + threonine [cytosol]. MAR05785, encoded by SLC7A6 or SLC1A5 or SLC1A4. PMID 14770309, 14770310.
- Na+ [extracellular] + serine [extracellular] + valine [cytosol] -> Na+ [cytosol] + serine [cytosol] + valine [extracellular]. MAR05643, encoded by SLC7A6 or SLC7A5. PMID 14770309, 14770310.
- Na+ [extracellular] + serine [cytosol] + valine [extracellular] -> Na+ [cytosol] + serine [extracellular] + valine [cytosol]. MAR05770, encoded by SLC7A6. PMID 14770309, 14770310. Closed in the default model.
- Na+ [extracellular] + serine [extracellular] + threonine [cytosol] -> Na+ [cytosol] + serine [cytosol] + threonine [extracellular]. MAR05644, encoded by SLC7A6 or SLC1A5 or SLC1A4. PMID 14770309, 14770310.
- cystine [extracellular] + serine [cytosol] -> cystine [cytosol] + serine [extracellular]. MAR08687, encoded by SLC7A9 and SLC7A6 and SLC3A1. Closed in the default model.
- H+ [extracellular] + serine [extracellular] -> H+ [cytosol] + serine [cytosol]. MAR06374, encoded by SLC36A1 or SLC36A4 or SLC36A3 or SLC36A2. PMID 12748860. Closed in the default model.
- serine [cytosol] -> serine [mitochondria]. MAR05114, encoded by SFXN1 or SFXN3. PMID 30442778.
- serine [cytosol] -> serine [peroxisome]. MAR04468, no gene assigned. Closed in the default model.
- Na+ [extracellular] + serine [extracellular] -> Na+ [cytosol] + serine [cytosol]. MAR06375, encoded by SLC6A15 or SLC38A1 or SLC38A2 or SLC38A4 or SLC6A19 or SLC6A14. PMID 12845534, 10823827, 11452978, 15632147. Closed in the default model.
- H+ [cytosol] + Na+ [extracellular] + serine [extracellular] -> H+ [extracellular] + Na+ [cytosol] + serine [cytosol]. MAR06381, encoded by SLC38A5 or SLC38A1 or SLC38A2 or SLC38A4 or SLC6A14. PMID 12845534. Closed in the default model.
- H+ [cytosol] + 2 Na+ [extracellular] + serine [extracellular] -> H+ [extracellular] + 2 Na+ [cytosol] + serine [cytosol]. MAR08735, encoded by SLC38A5.
- chloride [extracellular] + 2 Na+ [extracellular] + serine [extracellular] -> chloride [cytosol] + 2 Na+ [cytosol] + serine [cytosol]. MAR09600, encoded by SLC6A9 or SLC6A14. Closed in the default model.
- chloride [extracellular] + Na+ [extracellular] + serine [extracellular] -> chloride [cytosol] + Na+ [cytosol] + serine [cytosol]. Serine Transport by B0At3, encoded by CLTRN and SLC6A18. Closed in the default model.
- Na+ [extracellular] + threonine [extracellular] + tryptophan [cytosol] -> Na+ [cytosol] + threonine [cytosol] + tryptophan [extracellular]. MAR05787, encoded by SLC7A6. PMID 14770309, 14770310. Closed in the default model.
- Na+ [extracellular] + threonine [cytosol] + tryptophan [extracellular] -> Na+ [cytosol] + threonine [extracellular] + tryptophan [cytosol]. MAR05674, encoded by SLC7A6 or SLC7A5. PMID 14770309, 14770310.
- Na+ [extracellular] + threonine [extracellular] + tyrosine [cytosol] -> Na+ [cytosol] + threonine [cytosol] + tyrosine [extracellular]. MAR05789, encoded by SLC7A6. PMID 14770309, 14770310. Closed in the default model.
- Na+ [extracellular] + threonine [cytosol] + tyrosine [extracellular] -> Na+ [cytosol] + threonine [extracellular] + tyrosine [cytosol]. MAR05704, encoded by SLC7A6. PMID 14770309, 14770310. Closed in the default model.
- Na+ [extracellular] + proline [cytosol] + threonine [extracellular] -> Na+ [cytosol] + proline [extracellular] + threonine [cytosol]. MAR05792, encoded by SLC7A6. PMID 14770309, 14770310. Closed in the default model.
- Na+ [extracellular] + proline [extracellular] + tyrosine [cytosol] -> Na+ [cytosol] + proline [cytosol] + tyrosine [extracellular]. MAR05744, encoded by SLC7A6. PMID 14770309, 14770310. Closed in the default model.
- Na+ [extracellular] + proline [cytosol] + tyrosine [extracellular] -> Na+ [cytosol] + proline [extracellular] + tyrosine [cytosol]. MAR05701, encoded by SLC7A6. PMID 14770309, 14770310. Closed in the default model.
- Na+ [extracellular] + proline [extracellular] + valine [cytosol] -> Na+ [cytosol] + proline [cytosol] + valine [extracellular]. MAR05748, encoded by SLC7A6. PMID 14770309, 14770310. Closed in the default model.
- Na+ [extracellular] + proline [cytosol] + valine [extracellular] -> Na+ [cytosol] + proline [extracellular] + valine [cytosol]. MAR05777, encoded by SLC7A6. PMID 14770309, 14770310. Closed in the default model.
- Na+ [extracellular] + proline [extracellular] + threonine [cytosol] -> Na+ [cytosol] + proline [cytosol] + threonine [extracellular]. MAR05749, encoded by SLC7A6. PMID 14770309, 14770310. Closed in the default model.
- lysine [extracellular] + proline [cytosol] -> lysine [cytosol] + proline [extracellular]. MAR05917, encoded by SLC7A9 and SLC7A6 and SLC3A1. PMID 14770309, 14770310. Closed in the default model.
- lysine [cytosol] + Na+ [extracellular] + proline [extracellular] -> lysine [extracellular] + Na+ [cytosol] + proline [cytosol]. MAR05877, encoded by SLC7A6. PMID 14770309, 14770310. Closed in the default model.
- lysine [extracellular] + valine [cytosol] -> lysine [cytosol] + valine [extracellular]. MAR05919, encoded by SLC7A9 and SLC7A6 and SLC3A1. PMID 14770309, 14770310. Closed in the default model.
- lysine [cytosol] + Na+ [extracellular] + valine [extracellular] -> lysine [extracellular] + Na+ [cytosol] + valine [cytosol]. MAR05887, encoded by SLC7A6. PMID 14770309, 14770310. Closed in the default model.
- lysine [extracellular] + threonine [cytosol] -> lysine [cytosol] + threonine [extracellular]. MAR05920, encoded by SLC7A9 and SLC7A6 and SLC3A1. PMID 14770309, 14770310. Closed in the default model.
- lysine [cytosol] + Na+ [extracellular] + threonine [extracellular] -> lysine [extracellular] + Na+ [cytosol] + threonine [cytosol]. MAR05892, encoded by SLC7A6. PMID 14770309, 14770310. Closed in the default model.
- homoserine [cytosol] + lysine [extracellular] -> homoserine [extracellular] + lysine [cytosol]. MAR05921, encoded by SLC7A9 and SLC7A6 and SLC3A1. PMID 14770309, 14770310. Closed in the default model.
- homoserine [extracellular] + Na+ [extracellular] -> homoserine [cytosol] + Na+ [cytosol]. MAR06379, encoded by SLC7A2 or SLC7A1 or SLC7A3. PMID 12845534, 10823827, 11452978, 15632147. Closed in the default model.
- homoserine [cytosol] + ornithine [extracellular] -> homoserine [extracellular] + ornithine [cytosol]. MAR05953, encoded by SLC7A9 and SLC7A6 and SLC3A1. PMID 14770309, 14770310. Closed in the default model.
- H+ [cytosol] + homoserine [extracellular] + Na+ [extracellular] -> H+ [extracellular] + homoserine [cytosol] + Na+ [cytosol]. MAR06383, encoded by SLC7A2 or SLC7A1 or SLC7A3. PMID 12845534. Closed in the default model.
- Na+ [extracellular] + ornithine [cytosol] + tyrosine [extracellular] -> Na+ [cytosol] + ornithine [extracellular] + tyrosine [cytosol]. MAR05864, encoded by SLC7A6. PMID 14770309, 14770310. Closed in the default model.
- ornithine [extracellular] + tryptophan [cytosol] -> ornithine [cytosol] + tryptophan [extracellular]. MAR05944, encoded by SLC7A9 and SLC7A6 and SLC3A1. PMID 14770309, 14770310. Closed in the default model.
- Na+ [extracellular] + ornithine [cytosol] + proline [extracellular] -> Na+ [cytosol] + ornithine [extracellular] + proline [cytosol]. MAR05879, encoded by SLC7A6. PMID 14770309, 14770310. Closed in the default model.
- ornithine [extracellular] + phenylalanine [cytosol] -> ornithine [cytosol] + phenylalanine [extracellular]. MAR05945, encoded by SLC7A9 and SLC7A6 and SLC3A1. PMID 14770309, 14770310. Closed in the default model.
- Na+ [extracellular] + ornithine [cytosol] + valine [extracellular] -> Na+ [cytosol] + ornithine [extracellular] + valine [cytosol]. MAR05889, encoded by SLC7A6. PMID 14770309, 14770310. Closed in the default model.
- ornithine [extracellular] + tyrosine [cytosol] -> ornithine [cytosol] + tyrosine [extracellular]. MAR05946, encoded by SLC7A9 and SLC7A6 and SLC3A1. PMID 14770309, 14770310. Closed in the default model.
- Na+ [extracellular] + ornithine [cytosol] + threonine [extracellular] -> Na+ [cytosol] + ornithine [extracellular] + threonine [cytosol]. MAR05894, encoded by SLC7A6. PMID 14770309, 14770310. Closed in the default model.
- ornithine [extracellular] + proline [cytosol] -> ornithine [cytosol] + proline [extracellular]. MAR05949, encoded by SLC7A9 and SLC7A6 and SLC3A1. PMID 14770309, 14770310. Closed in the default model.
- lysine [mitochondria] + ornithine [cytosol] + H+ [inner mitochondria] -> H+ [mitochondria] + lysine [cytosol] + ornithine [mitochondria]. MAR06301, encoded by SLC25A15 or SLC25A2. PMID 14598172. Closed in the default model.
- lysine [cytosol] + ornithine [mitochondria] + H+ [inner mitochondria] -> H+ [mitochondria] + lysine [mitochondria] + ornithine [cytosol]. MAR06302, encoded by SLC25A15 or SLC25A2. PMID 14598172. Closed in the default model.
- H+ [cytosol] + lysine [mitochondria] -> H+ [mitochondria] + lysine [cytosol]. MAR06321, encoded by SLC25A15 or SLC25A2. PMID 14598172, 8132483. Closed in the default model.
- lysine [cytosol] -> lysine [peroxisome]. MAR08016, no gene assigned.
- lysine [cytosol] -> lysine [nucleus]. MAR08918, no gene assigned. Closed in the default model.
- H+ [cytosol] + ornithine [mitochondria] -> H+ [mitochondria] + ornithine [cytosol]. MAR05105, encoded by SLC25A15 or SLC25A2. PMID 14598172, 8132483. Closed in the default model.
- citrulline [cytosol] + ornithine [mitochondria] -> citrulline [mitochondria] + ornithine [cytosol]. Mitochondrial Carrier (Mc) Tcdb:2.A.29.19.1, encoded by SLC25A2. PMID 14770309, 14770310. Closed in the default model.
- citrulline [mitochondria] -> citrulline [cytosol]. Citrulline Mitochondrial Transport via Proton Antiport (EC 3.2.1.14), encoded by SLC25A15 or SLC25A2. PMID 14598172. Closed in the default model.
- H+ [extracellular] + proline [extracellular] -> H+ [cytosol] + proline [cytosol]. MAR06373, encoded by SLC36A1 or SLC36A4 or SLC36A3 or SLC36A2. PMID 12748860. Closed in the default model.
- glutamate [mitochondria] + proline [cytosol] -> glutamate [cytosol] + proline [mitochondria]. MAR04963, no gene assigned. PMID 11004451, 8898903. Closed in the default model.
- cystine [extracellular] + glutamate [cytosol] -> cystine [cytosol] + glutamate [extracellular]. MAR04931, encoded by SLC7A11 and SLC3A2. PMID 14770309, 14770310.
- glutamate [extracellular] + H+ [extracellular] + K+ [cytosol] + 3 Na+ [extracellular] -> glutamate [cytosol] + H+ [cytosol] + K+ [extracellular] + 3 Na+ [cytosol]. MAR04932, encoded by SLC1A3 or SLC1A6 or SLC1A1 or SLC1A2 or SLC1A7. PMID 14530974. Closed in the default model.
- ATP [cytosol] + glutamate [cytosol] + H2O [cytosol] -> ADP [cytosol] + glutamate [extracellular] + H+ [cytosol] + Pi [cytosol]. MAR05332, encoded by SLC17A6 or SLC17A7 or SLC17A8. Closed in the default model.
- glutamate [extracellular] + Na+ [extracellular] -> glutamate [cytosol] + Na+ [cytosol]. MAR05330, encoded by SLC1A3 or SLC1A6 or SLC1A1 or SLC1A2 or SLC1A7 or SLC6A19 or SLC25A20. PMID 10823827. Closed in the default model.
- aspartate [mitochondria] + glutamate [cytosol] + H+ [inner mitochondria] -> aspartate [cytosol] + glutamate [mitochondria] + H+ [mitochondria]. MAR03825, encoded by SLC25A13 or SLC25A12. PMID 14598172, 18406340.
- aspartate [cytosol] -> aspartate [extracellular]. MAR09737, no gene assigned. Closed in the default model.
- aspartate [extracellular] + Na+ [extracellular] -> aspartate [cytosol] + Na+ [cytosol]. MAR05328, encoded by SLC1A3 or SLC1A6 or SLC1A1 or SLC1A2 or SLC25A20. PMID 10823827. Closed in the default model.
- 3-sulfinoalanine [cytosol] + aspartate [mitochondria] <-> 3-sulfinoalanine [mitochondria] + aspartate [cytosol]. MAR03863, encoded by SLC25A13 or SLC25A12.
- 3-sulfinoalanine [mitochondria] + glutamate [cytosol] + H+ [inner mitochondria] -> 3-sulfinoalanine [cytosol] + glutamate [mitochondria] + H+ [mitochondria]. MAR03864, encoded by SLC25A13 or SLC25A12.
- aspartate [extracellular] + H+ [extracellular] + K+ [cytosol] + 3 Na+ [extracellular] -> aspartate [cytosol] + H+ [cytosol] + K+ [extracellular] + 3 Na+ [cytosol]. MAR05447, encoded by SLC1A3 or SLC1A6 or SLC1A1 or SLC1A2 or SLC1A7. PMID 14530974. Closed in the default model.
- aspartate [extracellular] + Na+ [extracellular] + proline [cytosol] -> aspartate [cytosol] + Na+ [cytosol] + proline [extracellular]. Aspartate Intake by System Asct-1 Transporter, encoded by SLC1A4. PMID 14502423, 11824937.
- 2 Na+ [extracellular] + proline [extracellular] -> 2 Na+ [cytosol] + proline [cytosol]. MAR08938, encoded by SLC6A7. Closed in the default model.
- proline [cytosol] + H+ [inner mitochondria] -> H+ [mitochondria] + proline [mitochondria]. MAR05125, no gene assigned. PMID 11004451. Closed in the default model.
- proline [mitochondria] + H+ [inner mitochondria] -> H+ [mitochondria] + proline [cytosol]. MAR05126, no gene assigned. Closed in the default model.
- H+ [lysosome] + proline [lysosome] <-> H+ [cytosol] + proline [cytosol]. Transport of L-Proline   via Proton Symport, Reversible, Lysosomal (EC 1.14.11.2), encoded by SLC36A1. PMID 11390972, 11959859.
- proline [cytosol] -> proline [mitochondria]. Transport of L-Proline, Mitochondrial (EC 1.5.99.8), no gene assigned. Closed in the default model.
- glutamate [extracellular] + Na+ [extracellular] + proline [cytosol] -> glutamate [cytosol] + Na+ [cytosol] + proline [extracellular]. Glutamate Intake by System Asct-1 Transporter, encoded by SLC1A4. PMID 14502423, 11824937.
- glutamate [cytosol] + H+ [cytosol] -> glutamate [mitochondria] + H+ [mitochondria]. MAR05122, encoded by SLC25A22 or SLC25A18. PMID 14598172, 8132483. Closed in the default model.
- glutamate [cytosol] <-> glutamate [endoplasmic reticulum]. MAR08888, no gene assigned.
- glutamate [cytosol] + orotate [extracellular] -> glutamate [extracellular] + orotate [cytosol]. Orotate-Glutamate Antiport (EC 3.1.1.31), encoded by SLC22A7. Closed in the default model.
- chloride [extracellular] + glutamate [extracellular] + Na+ [extracellular] -> chloride [cytosol] + glutamate [cytosol] + Na+ [cytosol]. Glutamate Transport by B0At3, encoded by CLTRN and SLC6A18. Closed in the default model.
- orotate [cytosol] <-> orotate [extracellular]. MAR04875, no gene assigned. PMID 7419607.
- H+ [extracellular] + orotate [extracellular] -> H+ [cytosol] + orotate [cytosol]. Orotate Transporter, no gene assigned. PMID 21749716. Closed in the default model.
- chloride [extracellular] + Na+ [extracellular] + proline [extracellular] -> chloride [cytosol] + Na+ [cytosol] + proline [cytosol]. MAR09617, encoded by SLC6A7. Closed in the default model.
- chloride [extracellular] + 2 Na+ [extracellular] + proline [extracellular] -> chloride [cytosol] + 2 Na+ [cytosol] + proline [cytosol]. Transport of L-Proline by the Apical Imino Amino Acid Transporters, encoded by CLTRN and SLC6A20. PMID 19657969, 15632147, 18195088, 18400692. Closed in the default model.
- ornithine [extracellular] + valine [cytosol] -> ornithine [cytosol] + valine [extracellular]. MAR05951, encoded by SLC7A9 and SLC7A6 and SLC3A1. PMID 14770309, 14770310. Closed in the default model.
- Na+ [extracellular] + valine [extracellular] -> Na+ [cytosol] + valine [cytosol]. MAR05314, encoded by SLC6A15 or SLC6A19 or SLC6A14. PMID 12930836, 17322374. Closed in the default model.
- valine [cytosol] -> valine [extracellular]. MAR05089, encoded by (SLC7A8 and SLC3A2) or SLC7A2 or SLC7A5 or SLC36A1 or SLC7A1 or SLC43A1 or SLC7A7 or SLC7A3 or SLC43A2. PMID 12930836, 16288981, 911815, 10049700, 10574970, 11389679, 11557028, 11564694, 12824232, 14574404. Closed in the default model.
- tryptophan [cytosol] + valine [extracellular] -> tryptophan [extracellular] + valine [cytosol]. MAR05529, encoded by SLC7A5 or ABCA1. PMID 14770309, 14770310. Closed in the default model.
- Na+ [extracellular] + tryptophan [extracellular] -> Na+ [cytosol] + tryptophan [cytosol]. MAR05317, encoded by SLC6A19 or SLC6A14. Closed in the default model.
- tryptophan [cytosol] -> tryptophan [extracellular]. MAR05080, encoded by (SLC7A8 and SLC3A2) or SLC7A2 or SLC7A5 or SLC16A10 or SLC36A1 or SLC7A1 or SLC43A1 or SLC7A7 or SLC7A3 or SLC43A2. PMID 12930836, 16288981, 911815, 10049700, 10574970, 11389679, 11557028, 11564694, 12824232, 14574404. Closed in the default model.
- tryptophan [cytosol] + tyrosine [extracellular] <-> tryptophan [extracellular] + tyrosine [cytosol]. MAR05524, encoded by SLC7A5. PMID 14770309, 14770310.
- Na+ [extracellular] + tryptophan [extracellular] + tyrosine [cytosol] -> Na+ [cytosol] + tryptophan [cytosol] + tyrosine [extracellular]. MAR05668, encoded by SLC7A6 or SLC7A5. PMID 14770309, 14770310.
- Na+ [extracellular] + tryptophan [cytosol] + tyrosine [extracellular] -> Na+ [cytosol] + tryptophan [extracellular] + tyrosine [cytosol]. MAR05697, encoded by SLC7A6. PMID 14770309, 14770310. Closed in the default model.
- Na+ [extracellular] + tryptophan [extracellular] + valine [cytosol] -> Na+ [cytosol] + tryptophan [cytosol] + valine [extracellular]. MAR05673, encoded by SLC7A6 or SLC7A5. PMID 14770309, 14770310.
- Na+ [extracellular] + tryptophan [cytosol] + valine [extracellular] -> Na+ [cytosol] + tryptophan [extracellular] + valine [cytosol]. MAR05772, encoded by SLC7A6. PMID 14770309, 14770310. Closed in the default model.
- chloride [extracellular] + 2 Na+ [extracellular] + tryptophan [extracellular] -> chloride [cytosol] + 2 Na+ [cytosol] + tryptophan [cytosol]. Transport of L-Tryptophan by Atb0 Transporter, encoded by SLC6A14. PMID 18195088. Closed in the default model.
- tryptophan [cytosol] + 3-hydroxy-L-kynurenine [extracellular] <-> 3-hydroxy-L-kynurenine [cytosol] + tryptophan [extracellular]. Transport of 3-Hydroxy-L-Kynurenine, encoded by SLC7A5.
- chloride [extracellular] + Na+ [extracellular] + tryptophan [extracellular] -> chloride [cytosol] + Na+ [cytosol] + tryptophan [cytosol]. Tyrptophan Transport by B0At3, encoded by CLTRN and SLC6A18. Closed in the default model.
- tyrosine [cytosol] + valine [extracellular] <-> tyrosine [extracellular] + valine [cytosol]. MAR05546, encoded by SLC7A5. PMID 14770309, 14770310.
- Na+ [extracellular] + tyrosine [extracellular] -> Na+ [cytosol] + tyrosine [cytosol]. MAR05318, encoded by SLC6A19 or SLC6A14. Closed in the default model.
- tyrosine [cytosol] -> tyrosine [extracellular]. MAR05074, encoded by (SLC7A8 and SLC3A2) or SLC7A2 or SLC7A5 or SLC16A10 or SLC36A1 or SLC7A1 or SLC43A1 or SLC7A7 or SLC7A3 or SLC43A2. PMID 12930836, 16288981, 911815, 10049700, 10574970, 11389679, 11557028, 11564694, 12824232, 14574404. Closed in the default model.
- Na+ [extracellular] + tyrosine [extracellular] + valine [cytosol] -> Na+ [cytosol] + tyrosine [cytosol] + valine [extracellular]. MAR05703, encoded by SLC7A6. PMID 14770309, 14770310. Closed in the default model.
- Na+ [extracellular] + tyrosine [cytosol] + valine [extracellular] -> Na+ [cytosol] + tyrosine [extracellular] + valine [cytosol]. MAR05774, encoded by SLC7A6. PMID 14770309, 14770310. Closed in the default model.
- chloride [extracellular] + 2 Na+ [extracellular] + tyrosine [extracellular] -> chloride [cytosol] + 2 Na+ [cytosol] + tyrosine [cytosol]. Transport of L-Tyrosine by Atb0 Transporter, encoded by SLC6A14. PMID 18195088. Closed in the default model.
- tyrosine [cytosol] + H+ [inner mitochondria] -> H+ [mitochondria] + tyrosine [mitochondria]. MAR05099, no gene assigned. PMID 12930836, 16288981, 911815, 10049700, 10574970, 11389679, 11557028, 11564694, 12824232, 14574404. Closed in the default model.
- tyrosine [cytosol] -> tyrosine [mitochondria]. Vesicular Transport, no gene assigned. PMID 10049700, 10574970, 11389679, 11557028, 11564694, 12824232, 12930836, 14574404, 16288981, 911815.
- chloride [extracellular] + Na+ [extracellular] + tyrosine [extracellular] -> chloride [cytosol] + Na+ [cytosol] + tyrosine [cytosol]. Tyrosine Transport by B0At3, encoded by CLTRN and SLC6A18. Closed in the default model.
- Na+ [extracellular] + threonine [extracellular] + valine [cytosol] -> Na+ [cytosol] + threonine [cytosol] + valine [extracellular]. MAR05794, encoded by SLC7A6. PMID 14770309, 14770310. Closed in the default model.
- Na+ [extracellular] + threonine [cytosol] + valine [extracellular] -> Na+ [cytosol] + threonine [extracellular] + valine [cytosol]. MAR05779, encoded by SLC7A6. PMID 14770309, 14770310. Closed in the default model.
- chloride [extracellular] + 2 Na+ [extracellular] + threonine [extracellular] -> chloride [cytosol] + 2 Na+ [cytosol] + threonine [cytosol]. Transport of L-Threonine by Atb0 Transporter, encoded by SLC6A14. PMID 18195088. Closed in the default model.
- ornithine [extracellular] + threonine [cytosol] -> ornithine [cytosol] + threonine [extracellular]. MAR05952, encoded by SLC7A9 and SLC7A6 and SLC3A1. PMID 14770309, 14770310. Closed in the default model.
- threonine [cytosol] -> threonine [mitochondria]. MAR05117, no gene assigned. PMID 911815, 12930836, 16288981. Closed in the default model.
- valine [cytosol] + H+ [inner mitochondria] -> H+ [mitochondria] + valine [mitochondria]. MAR05118, no gene assigned. Closed in the default model.
- valine [cytosol] <-> valine [mitochondria]. Valine Reversible Mitochondrial Transport, no gene assigned. PMID 11004451.
- chloride [extracellular] + 2 Na+ [extracellular] + valine [extracellular] -> chloride [cytosol] + 2 Na+ [cytosol] + valine [cytosol]. MAR09598, encoded by SLC6A9 or SLC6A14. Closed in the default model.
- chloride [extracellular] + Na+ [extracellular] + valine [extracellular] -> chloride [cytosol] + Na+ [cytosol] + valine [cytosol]. Valine Transport by B0At3, encoded by CLTRN and SLC6A18. Closed in the default model.
- lysine [extracellular] + Na+ [extracellular] -> lysine [cytosol] + Na+ [cytosol]. MAR08917, encoded by SLC22A5 or SLC6A14. Closed in the default model.
- chloride [extracellular] + lysine [extracellular] + 2 Na+ [extracellular] -> chloride [cytosol] + lysine [cytosol] + 2 Na+ [cytosol]. MAR09596, encoded by SLC6A9 or SLC6A14. Closed in the default model.
- phenylalanine [cytosol] + H+ [inner mitochondria] -> H+ [mitochondria] + phenylalanine [mitochondria]. MAR05115, no gene assigned.
- phenylalanine [mitochondria] + H+ [inner mitochondria] -> H+ [mitochondria] + phenylalanine [cytosol]. MAR05116, no gene assigned. Closed in the default model.
- phenylalanine [cytosol] + kynurenine [extracellular] -> kynurenine [cytosol] + phenylalanine [extracellular]. Transport of L-Kynurenine, encoded by SLC7A8. Closed in the default model.
- isoleucine [cytosol] + H+ [inner mitochondria] -> H+ [mitochondria] + isoleucine [mitochondria]. MAR05107, no gene assigned. Closed in the default model.
- isoleucine [cytosol] <-> isoleucine [mitochondria]. Transport of Isoleucine, Mitochondrial (EC 1.1.1.42), no gene assigned. PMID 11004451.
- histidine [cytosol] + H+ [inner mitochondria] -> H+ [mitochondria] + histidine [mitochondria]. MAR06325, encoded by SLC25A2. Closed in the default model.
- histidine [mitochondria] + H+ [inner mitochondria] -> H+ [mitochondria] + histidine [cytosol]. MAR06326, encoded by SLC25A2. PMID 14598172, 8132483. Closed in the default model.
- H+ [cytosol] + histidine [extracellular] + Na+ [extracellular] -> H+ [extracellular] + histidine [cytosol] + Na+ [cytosol]. MAR06384, encoded by SLC38A5 or SLC38A2 or SLC6A14. PMID 12845534. Closed in the default model.
- chloride [extracellular] + histidine [extracellular] + 2 Na+ [extracellular] -> chloride [cytosol] + histidine [cytosol] + 2 Na+ [cytosol]. MAR09593, encoded by SLC6A9 or SLC6A14. Closed in the default model.
- sarcosine [cytosol] <-> sarcosine [extracellular]. MAR04982, no gene assigned. PMID 11004451, 4684694, 5096515, 7388024.
- sarcosine [cytosol] <-> sarcosine [mitochondria]. MAR08731, no gene assigned.
- sarcosine [cytosol] -> sarcosine [peroxisome]. MAR03850, no gene assigned. Closed in the default model.
- glutamine [cytosol] + H+ [inner mitochondria] -> glutamine [mitochondria] + H+ [mitochondria]. MAR05101, no gene assigned. PMID 11004451, 2015813. Closed in the default model.
- glutamine [mitochondria] + H+ [inner mitochondria] -> glutamine [cytosol] + H+ [mitochondria]. MAR05102, no gene assigned. Closed in the default model.
- glutamine [cytosol] -> glutamine [mitochondria]. L-Glutamine Transport via Electroneutral Transporter, no gene assigned.
- glutamine [extracellular] + H+ [cytosol] + Na+ [extracellular] -> glutamine [cytosol] + H+ [extracellular] + Na+ [cytosol]. MAR06380, encoded by SLC38A5 or SLC38A1 or SLC38A2 or SLC38A4 or SLC6A14. PMID 12845534. Closed in the default model.
- chloride [extracellular] + glutamine [extracellular] + 2 Na+ [extracellular] -> chloride [cytosol] + glutamine [cytosol] + 2 Na+ [cytosol]. Transport of L-Glutamine by Atb0 Transporter, encoded by SLC6A14. PMID 18195088. Closed in the default model.
- chloride [extracellular] + glutamine [extracellular] + Na+ [extracellular] -> chloride [cytosol] + glutamine [cytosol] + Na+ [cytosol]. Glutamine Transport by B0At3, encoded by CLTRN and SLC6A18. Closed in the default model.
- cysteine [extracellular] + Na+ [extracellular] -> cysteine [cytosol] + Na+ [cytosol]. MAR06377, encoded by SLC6A15 or SLC1A5 or SLC1A4 or SLC38A4 or SLC6A19 or SLC6A14. PMID 12845534, 10823827, 11452978, 15632147. Closed in the default model.
- chloride [extracellular] + cysteine [extracellular] + 2 Na+ [extracellular] -> chloride [cytosol] + cysteine [cytosol] + 2 Na+ [cytosol]. MAR09599, encoded by SLC6A9 or SLC6A14. Closed in the default model.
- chloride [extracellular] + cysteine [extracellular] + Na+ [extracellular] -> chloride [cytosol] + cysteine [cytosol] + Na+ [cytosol]. Cysteine Transport by B0At3, encoded by CLTRN and SLC6A18. Closed in the default model.
- putrescine [extracellular] <-> putrescine [cytosol]. Diffusion of Putriscine into the Endothelial Cells, no gene assigned. PMID 9505881, 11564949.
- putrescine [cytosol] <-> putrescine [mitochondria]. MAR04959, no gene assigned. PMID 1526979.
- alanine [extracellular] + Na+ [extracellular] + trans-4-hydroxy-L-proline [cytosol] -> alanine [cytosol] + Na+ [cytosol] + trans-4-hydroxy-L-proline [extracellular]. Transport of Hydroxy-Proline, encoded by SLC1A4. PMID 14502423, 17475673.
- chloride [extracellular] + 2 Na+ [extracellular] + trans-4-hydroxy-L-proline [extracellular] -> chloride [cytosol] + 2 Na+ [cytosol] + trans-4-hydroxy-L-proline [cytosol]. Transport of L-Oh-Proline by the Apical Imino Amino Acid Transporters in Kidney And Intestine, encoded by CLTRN and SLC6A20. PMID 19657969, 15632147, 18195088, 18400692, 19184091.
- trans-4-hydroxy-L-proline [extracellular] <-> trans-4-hydroxy-L-proline [mitochondria]. Transport of Trans-4-Hydroxy-L-Proline, no gene assigned.
- alanine [extracellular] + chloride [extracellular] + Na+ [extracellular] -> alanine [cytosol] + chloride [cytosol] + Na+ [cytosol]. Alanine Transport by B0At3, encoded by CLTRN and SLC6A18. Closed in the default model.
- beta-alanine [extracellular] + chloride [extracellular] + 2 Na+ [extracellular] -> beta-alanine [cytosol] + chloride [cytosol] + 2 Na+ [cytosol]. MAR09601, encoded by SLC6A6 or SLC6A9 or SLC6A14. Closed in the default model.
- ATP [cytosol] + 3 beta-alanine [cytosol] + H2O [cytosol] -> ADP [cytosol] + 3 beta-alanine [extracellular] + H+ [cytosol] + Pi [cytosol]. MAR07736, encoded by SLC32A1.
- beta-alanine [extracellular] -> beta-alanine [cytosol]. MAR04952, no gene assigned. PMID 10721894, 11787643, 12269802, 12504794, 16955229, 17401668, 18599538, 3132542, 487087, 551321, 6418146, 7731061, 8010975, 8382624, 8654117, 8899554, 911815, 917262. Closed in the default model.
- beta-alanine [cytosol] -> beta-alanine [mitochondria]. MAR04953, no gene assigned. PMID 10721894, 11787643, 12269802, 12504794, 16955229, 17401668, 18599538, 3132542, 487087, 551321, 6418146, 7731061, 8010975, 8382624, 8654117, 8899554, 911815, 917262. Closed in the default model.
- ATP [cytosol] + beta-alanine [cytosol] + H2O [cytosol] -> ADP [cytosol] + beta-alanine [extracellular] + H+ [cytosol] + Pi [cytosol]. B-Alanine Secretion via Secretory Vesicle (ATP Driven) (EC 2.3.1.65), encoded by SLC32A1. PMID 12750892, 15383652. Closed in the default model.
- beta-alanine [extracellular] + 2 chloride [extracellular] + 3 Na+ [extracellular] -> beta-alanine [cytosol] + 2 chloride [cytosol] + 3 Na+ [cytosol]. MAR09602, encoded by SLC6A12. Closed in the default model.
- beta-alanine [extracellular] + H+ [extracellular] -> beta-alanine [cytosol] + H+ [cytosol]. Transport of Beta Alanine by Pat1 in Renal And Intestinal Cells, encoded by SLC36A1. PMID 17123464, 18400692, 11390972, 15345686, 18195088. Closed in the default model.
- betaine [extracellular] + 2 chloride [extracellular] + 3 Na+ [extracellular] -> betaine [cytosol] + 2 chloride [cytosol] + 3 Na+ [cytosol]. MAR09603, encoded by SLC6A12. Closed in the default model.
- 4-aminobutyrate [extracellular] + 2 chloride [extracellular] + 3 Na+ [extracellular] -> 4-aminobutyrate [cytosol] + 2 chloride [cytosol] + 3 Na+ [cytosol]. MAR09604, encoded by SLC6A12. Closed in the default model.
- 3 4-aminobutyrate [cytosol] + ATP [cytosol] + H2O [cytosol] -> 3 4-aminobutyrate [extracellular] + ADP [cytosol] + H+ [cytosol] + Pi [cytosol]. MAR07738, encoded by SLC32A1.
- 4-aminobutyrate [extracellular] + 2 Na+ [extracellular] -> 4-aminobutyrate [cytosol] + 2 Na+ [cytosol]. MAR04691, encoded by SLC6A13 or SLC6A12 or SLC6A11 or SLC6A1. Closed in the default model.
- 4-aminobutyrate [cytosol] <-> 4-aminobutyrate [mitochondria]. MAR04692, no gene assigned.
- 4-aminobutyrate [cytosol] + ATP [cytosol] + H2O [cytosol] -> 4-aminobutyrate [extracellular] + ADP [cytosol] + H+ [cytosol] + Pi [cytosol]. GABA Secretion via Secretory Vesicle (ATP Driven), encoded by SLC32A1. PMID 12750892, 15383652. Closed in the default model.
- 4-aminobutyrate [extracellular] + H+ [extracellular] -> 4-aminobutyrate [cytosol] + H+ [cytosol]. MAR08354, encoded by SLC36A1. Closed in the default model.
- 4-aminobutyrate [extracellular] + chloride [extracellular] + 2 Na+ [extracellular] -> 4-aminobutyrate [cytosol] + chloride [cytosol] + 2 Na+ [cytosol]. MAR09613, encoded by SLC6A13 or SLC6A11 or SLC6A1. Closed in the default model.
- 4-aminobutyrate [extracellular] + chloride [extracellular] + Na+ [extracellular] -> 4-aminobutyrate [cytosol] + chloride [cytosol] + Na+ [cytosol]. GABA Transport by Bgt, encoded by SLC6A12. Closed in the default model.
- chloride [extracellular] + choline [extracellular] + Na+ [extracellular] -> chloride [cytosol] + choline [cytosol] + Na+ [cytosol]. MAR09620, encoded by SLC5A7. Closed in the default model.
- choline [cytosol] <-> choline [extracellular]. MAR04954, encoded by SLC44A1 or SLC22A2 or SLC44A2 or SLC44A5 or SLC44A3 or SLC22A1 or SLC22A5 or SLC44A4. PMID 16636297, 18632827, 8707261.
- choline [extracellular] + Na+ [extracellular] -> choline [cytosol] + Na+ [cytosol]. MAR07734, encoded by SLC5A7. Closed in the default model.
- choline [cytosol] <-> choline [mitochondria]. MAR08657, no gene assigned.